One subsystem of SRR9222021.asm1 (Gibbons-Lab/2021_microbiome_course_data), a genome-scale metabolic model of an organism or community that the file does not name: 15 reactions and 16 genes.
The model file names no subsystems; reactions are grouped by the subsystem or pathway that their identifiers have in BiGG, VMH, KEGG or MetaCyc, so a group may be only a fragment of its pathway.

1. Glucose 6-phosphate dehydrogenase, EC 1.1.1.363, 1.1.1.49
   D-Glucose 6-phosphate + NADP+ ⇌ 6-phospho-D-glucono-1,5-lactone + H+ + NADPH  (cytosol)
   Genes: k141_6_11
   Rhea 15841, 15842; KEGG R00835; MetaNetX MNXR99907

2. 6-phosphogluconolactonase, EC 3.1.1.31
   6-phospho-D-glucono-1,5-lactone + H2O → 6-Phospho-D-gluconate + H+  (cytosol)
   Genes: k141_121_31 or k141_129_82 or k141_6_10 or k141_6_11
   Rhea 12556, 12557; KEGG R02035; MetaNetX MNXR102539

3. 6-phosphogluconate dehydratase, EC 4.2.1.12
   6-Phospho-D-gluconate → 2-Dehydro-3-deoxy-D-gluconate 6-phosphate + H2O  (cytosol)
   Genes: k141_18_103
   Rhea 17277, 17278; KEGG R02036; MetaNetX MNXR97898

4. 2-dehydro-3-deoxy-phosphogluconate aldolase, EC 4.1.2.14, 4.1.2.55
   2-Dehydro-3-deoxy-D-gluconate 6-phosphate → Glyceraldehyde 3-phosphate + Pyruvate  (cytosol)
   Genes: k141_19_44
   Rhea 17089, 17090; KEGG R05605; MetaNetX MNXR97897

5. Transaldolase, EC 2.2.1.2
   Glyceraldehyde 3-phosphate + Sedoheptulose 7-phosphate ⇌ D-Erythrose 4-phosphate + D-Fructose 6-phosphate  (cytosol)
   Genes: k141_86_26
   Rhea 17053, 17054; KEGG R01827; MetaNetX MNXR104715

6. Sedoheptulose 1,7-bisphosphate D-glyceraldehyde-3-phosphate-lyase, EC 4.1.2.13
   Sedoheptulose 1,7-bisphosphate ⇌ Dihydroxyacetone phosphate + D-Erythrose 4-phosphate  (cytosol)
   Genes: k141_123_112
   Rhea 30167, 30168; KEGG R01829; MetaNetX MNXR99461

7. Transketolase, EC 2.2.1.1
   D-Erythrose 4-phosphate + D-Xylulose 5-phosphate ⇌ D-Fructose 6-phosphate + Glyceraldehyde 3-phosphate  (cytosol)
   Genes: k141_6_29
   Rhea 27626, 27627; KEGG R01830; MetaNetX MNXR104869

8. Transketolase, EC 2.2.1.1
   Alpha-D-Ribose 5-phosphate + D-Xylulose 5-phosphate ⇌ Glyceraldehyde 3-phosphate + Sedoheptulose 7-phosphate  (cytosol)
   Genes: k141_6_29
   MetaNetX MNXR104868

9. Phosphofructokinase (s7p), EC 2.7.1.11
   ATP + Sedoheptulose 7-phosphate → ADP + H+ + Sedoheptulose 1,7-bisphosphate  (cytosol)
   Genes: k141_116_100 or k141_39_57
   Rhea 31443, 31444; KEGG R01843; MetaNetX MNXR102510

10. Sedoheptulose-bisphosphatase, EC 3.1.3.11, 3.1.3.37
   H2O + Sedoheptulose 1,7-bisphosphate → Phosphate + Sedoheptulose 7-phosphate  (cytosol)
   Genes: k141_128_107
   Rhea 17461, 17462; KEGG R01845; MetaNetX MNXR104279

11. Phosphogluconate dehydrogenase, EC 1.1.1.351, 1.1.1.44
   6-Phospho-D-gluconate + NADP+ → CO2 + NADPH + D-Ribulose 5-phosphate  (cytosol)
   Genes: k141_6_12
   Rhea 10116, 10117; KEGG R01528; MetaNetX MNXR100389

12. Ribulose 5-phosphate 3-epimerase, EC 5.1.3.1
   D-Ribulose 5-phosphate ⇌ D-Xylulose 5-phosphate  (cytosol)
   Genes: k141_94_2
   Rhea 13677, 13678; KEGG R01529; MetaNetX MNXR104083

13. Ribose-5-phosphate isomerase, EC 5.3.1.6
   Alpha-D-Ribose 5-phosphate ⇌ D-Ribulose 5-phosphate  (cytosol)
   Genes: k141_6_30
   MetaNetX MNXR104084

14. Glucose 6 phosphate isomerase, EC 5.1.3.15, 5.3.1.9
   D-Glucose 6-phosphate ⇌ Beta D glucose 6 phosphate  (cytosol)
   Genes: k141_128_47
   MetaNetX MNXR99909

15. Beta-D-Glucose-6-phosphate NADP+ 1-oxoreductase, EC 1.1.1.363, 1.1.1.49
   Beta D glucose 6 phosphate + NADP+ → 6-phospho-D-glucono-1,5-lactone + H+ + NADPH  (cytosol)
   Genes: k141_6_11
   KEGG R02736; MetaNetX MNXR99903

Subsystem: Pentose phosphate pathway